Valine, Leucine, and Isoleucine Metabolism in an organism or community that the file does not name
Subsystem of m_model (jdtibochab/coralme-models), a genome-scale metabolic model of an organism or community that the file does not name. It holds 12 reactions and 10 genes.

reaction | equation | compartment | EC | gene rule | PMID
2-aceto-2-hydroxybutanoate synthase | Pyruvate + 2-Oxobutanoate + H+ => (S)-2-Aceto-2-hydroxybutanoate + CO2 | cytosol | 2.2.1.6 | B488_RS03080 | -
Ketol-acid reductoisomerase (2-Acetolactate) | (S)-2-Aceto-2-hydroxybutanoate + NADPH + H+ <=> (R)-2,3-Dihydroxy-3-methylpentanoate + NADP+ | cytosol | 1.1.1.86 | B488_RS00680 | -
Dihydroxy-acid dehydratase (2,3-dihydroxy-3-methylpentanoate) | (R)-2,3-Dihydroxy-3-methylpentanoate => (S)-3-Methyl-2-oxopentanoate + H2O | cytosol | 4.2.1.9 | - | -
Isoleucyl-tRNA synthetase | TRNA(Ile) + ATP + L-Isoleucine => L-Isoleucyl-tRNA(Ile) + Diphosphate + AMP | cytosol | 6.1.1.5 | B488_RS00620 or B488_RS04645 | -
3-isopropylmalate dehydrogenase | 3-Carboxy-2-hydroxy-4-methylpentanoate + NAD+ <=> 3-Carboxy-4-methyl-2-oxopentanoate + NADH + H+ | cytosol | 1.1.1.85 | B488_RS02255 or B488_RS03240 | -
2-Oxo-4-methyl-3-carboxypentanoate decarboxylation | 3-Carboxy-4-methyl-2-oxopentanoate + H+ => CO2 + 4-Methyl-2-oxopentanoate | cytosol | 1.1.1.85 | - | -
3-isopropylmalate dehydratase | 3-Carboxy-2-hydroxy-4-methylpentanoate <=> 2-Isopropylmaleate + H2O | cytosol | 4.2.1.33 | B488_RS00600 | -
2-isopropylmalate hydratase | 2-Isopropylmaleate + H2O <=> 3-Carboxy-3-hydroxy-4-methylpentanoate | cytosol | 4.2.1.33 | B488_RS00600 | -
2-isopropylmalate synthase | H2O + Acetyl-CoA + 3-Methyl-2-oxobutanoate => CoA + H+ + 3-Carboxy-3-hydroxy-4-methylpentanoate | cytosol | 2.3.3.13 | - | -
Ketol-acid reductoisomerase (2,3-dihydroxy-3-methylbutanoate) | NADP+ + (R)-2,3-Dihydroxy-3-methylbutanoate <=> NADPH + H+ + (S)-2-Acetolactate | cytosol | 1.1.1.383, 1.1.1.86 | B488_RS00680 | -
Leucyl-tRNA synthetase | L-Leucine + ATP + TRNA(Leu) => L-Leucyl-tRNA(Leu) + Diphosphate + AMP | cytosol | 6.1.1.4 | B488_RS00040 | -
Valyl-tRNA synthetase | ATP + TRNA(Val) + L-Valine => L-Valyl-tRNA(Val) + Diphosphate + AMP | cytosol | 6.1.1.9 | B488_RS06360 and B488_RS06365 | -